EMBL GEMs Actinomyces polynesiensis MS2: Transport, Outer Membrane
Organism: Actinomyces polynesiensis MS2
7 reactions.
The model file names no subsystems; reactions are grouped by the subsystem or pathway that their identifiers have in BiGG, VMH, KEGG or MetaCyc, so a group may be only a fragment of its pathway.

1. Fatty acid (dodecanoate) transport via facilitated irreversible diffusion (extracellular to periplasm) (DDCAtexi)
   Dodecanoate (n-C12:0) [extracellular space] -> Dodecanoate (n-C12:0) [periplasm]

2. Fe-enterobactin transport via ton system (extracellular) (FEENTERtonex)
   Fe-enterobactin [extracellular space] + H+ [periplasm] -> H+ [cytosol] + Fe-enterobactin [periplasm]

3. 4-hydroxyphenylacetate transport via diffusion (extracellular to periplasm) (HPAtex)
   4-Hydroxyphenylacetate [extracellular space] <-> 4-Hydroxyphenylacetate [periplasm]

4. Salmochelin S4 Fe III transport via ton system extracellular (SALCHS4FEtonex)
   H+ [periplasm] + Salmochelin-S4-Fe-III [extracellular space] -> H+ [cytosol] + Salmochelin-S4-Fe-III [periplasm]

5. Tetradecenoate transport via facilitated irreversible diffusion (extracellular to periplasm) (TTDCEAtexi)
   Tetradecenoate (n-C14:1) [extracellular space] -> Tetradecenoate (n-C14:1) [periplasm]

6. Uridine transport via diffusion (extracellular to periplasm) (URItex)
   Uridine [extracellular space] <-> Uridine [periplasm]

7. Vanillate transport via diffusion  extracellular to periplasm (VANLTtex)
   Vanillate [extracellular space] <-> Vanillate [periplasm]